One subsystem of 1263019.0 (lanl/friendlyNets), a genome-scale metabolic model of Firmicutes bacterium CAG:341: 14 reactions and 12 genes.
The model file names no subsystems; reactions are grouped by the subsystem or pathway that their identifiers have in BiGG, VMH, KEGG or MetaCyc, so a group may be only a fragment of its pathway.

reaction | equation | compartment | EC | gene rule | PMID
CDPglucose 4,6-hydro-lyase | CDP-glucose -> CDP-4-dehydro-6-deoxy-D-glucose + H2O | cytosol | 4.2.1.45 | CDD65157.1 | -
N-Acetylneuraminate pyruvate-lyase (N-acetyl-D-mannosamine-forming) | Neu5Ac <-> N-Acetyl-D-mannosamine + Pyruvate | cytosol | 2.7.1.59, 4.1.3.3, 4.2.1.66 | CDD64109.1 | -
ATP:N-acyl-D-mannosamine 6-phosphotransferase | ATP + N-Acetyl-D-mannosamine -> N-Acetylmannosamine 6-phosphate + ADP + H+ | cytosol | 2.7.1.60 | CDD63054.1 | -
N-Acetyl-D-glucosamine 6-phosphate 2-epimerase | N-Acetyl-D-glucosamine 6-phosphate <-> N-Acetylmannosamine 6-phosphate | cytosol | 5.1.3.9 | CDD64111.1 | -
N-Acetyl-D-glucosamine-6-phosphate amidohydrolase | N-Acetyl-D-glucosamine 6-phosphate + H2O <-> Acetate + D-Glucosamine phosphate | cytosol | 3.5.1.25 | CDD63438.1 | -
D-glucosamine-6-phosphate aminohydrolase (ketol isomerizing) | H2O + D-Glucosamine phosphate -> NH3 + D-fructose-6-phosphate | cytosol | 3.5.99.6 | CDD64831.1 | -
D-Glucosamine 1-phosphate 1,6-phosphomutase | D-Glucosamine1-phosphate <-> D-Glucosamine phosphate | cytosol | 5.4.2.10 | CDD65567.1 | -
UDP-N-acetylmuramate:NADP+ oxidoreductase | NADP + UDP-MurNAc <-> UDP-N-acetylglucosamine enolpyruvate + NADPH + H+ | cytosol | 1.1.1.158, 1.3.1.98 | CDD64362.1 | -
chitobiose N-acetylglucosaminohydrolase | Chitobiose + H2O -> 2 N-Acetyl-D-glucosamine | cytosol | 3.2.1.52 | CDD63862.1 | -
Acetyl-CoA:D-glucosamine-1-phosphate N-acetyltransferase | D-Glucosamine1-phosphate + Acetyl-CoA -> N-Acetyl-D-glucosamine1-phosphate + CoA + H+ | cytosol | 2.3.1.157 | CDD63573.1 and CDD63573.1 | -
UTP:N-acetyl-alpha-D-glucosamine-1-phosphate uridylyltransferase | UTP + N-Acetyl-D-glucosamine1-phosphate -> PPi + UDP-N-acetylglucosamine | cytosol | 2.7.7.23 | CDD63573.1 and CDD63573.1 | -
Phosphoenolpyruvate:UDP-N-acetyl-D-glucosamine 1-carboxyvinyl-transferase | UDP-N-acetylglucosamine + Phosphoenolpyruvate -> Phosphate + UDP-N-acetylglucosamine enolpyruvate | cytosol | 2.5.1.7 | CDD64185.1 or CDD64711.1 | -
UDP-N-acetyl-D-glucosamine 4-epimerase | UDP-N-acetylglucosamine -> UDP-N-acetyl-D-galactosamine | cytosol | 5.1.3.2, 5.1.3.7 | - | -
UDP-N-acetyl-D-glucosamine 2-epimerase | UDP-N-acetylglucosamine -> UDP-N-acetyl-D-mannosamine | cytosol | 5.1.3.14 | - | -

Subsystem: Amino sugar and nucleotide sugar metabolism